One subsystem of Path2Models BMID000000141302, a genome-scale metabolic model of Corynebacterium variabile (strain DSM 44702 / JCM 12073 / NCIMB 30131): 16 reactions and 14 genes.
The model assigns no subsystems; reactions are grouped by the KEGG pathway of their KEGG reaction, so a group may be only a fragment of its pathway. Arrows are two-way because the pipeline did not curate directions.

1. ATP:alpha-D-glucose 6-phosphotransferase, EC 2.7.1.1, 2.7.1.2
   H(+) + alpha-D-glucose 6-phosphate(2-) + ADP <=> ATP + alpha-D-glucose  (intracellular)
   Genes: CVAR_1140 or CVAR_1579
   KEGG R01786

2. alpha-D-Glucose 6-phosphate phosphohydrolase, EC 3.1.3.9
   H2O + alpha-D-glucose 6-phosphate(2-) <=> phosphate + alpha-D-glucose  (intracellular)
   Genes: CVAR_1140 or CVAR_1579
   KEGG R01788

3. UTP:alpha-D-glucose-1-phosphate uridylyltransferase, EC 2.7.7.9
   H(+) + diphosphate(3-) + UDP-D-glucose(2-) <=> H(+) + UTP (3-) + alpha-D-glucose 1-phosphate(2-)  (intracellular)
   Genes: CVAR_2068 or MetaCyc_GHOU_2141_MONOMER
   KEGG R00289

4. UDP-glucose:alpha-D-galactose-1-phosphate uridylyltransferase, EC 2.7.7.12
   alpha-D-galactose 1-phosphate(2-) + UDP-D-glucose(2-) <=> alpha-D-glucose 1-phosphate(2-) + UDP-alpha-D-galactose  (intracellular)
   Genes: CVAR_1262
   KEGG R00955

5. UDP-glucose 4-epimerase, EC 5.1.3.2
   UDP-D-glucose(2-) <=> UDP-alpha-D-galactose  (intracellular)
   Genes: CVAR_1589 or MetaCyc_GHOU_1655_MONOMER
   KEGG R00291

6. UTP:alpha-D-galactose-1-phosphate uridylyltransferase, EC 2.7.7.10
   H(+) + diphosphate(3-) + UDP-alpha-D-galactose <=> H(+) + UTP (3-) + alpha-D-galactose 1-phosphate(2-)  (intracellular)
   Genes: CVAR_1262 or MetaCyc_GHOU_1316_MONOMER
   KEGG R00502

7. ATP:D-galactose 1-phosphotransferase, EC 2.7.1.6
   H(+) + alpha-D-galactose 1-phosphate(2-) + ADP <=> ATP + D-galactopyranose  (intracellular)
   Genes: CVAR_1263
   KEGG R01092

8. UTP:D-Tagatose 6-phosphate 1-phosphotransferase, EC 2.7.1.11
   2 H(+) + D-tagatose 1,6-bisphosphate + UDP <=> UTP (3-) + D-tagatofuranose 6-phosphate(2-)  (intracellular)
   Genes: CVAR_1795
   KEGG R03238

9. ATP:D-tagatose-6-phosphate 1-phosphotransferase, EC 2.7.1.11, 2.7.1.144, 2.7.1.145, 2.7.1.56
   H(+) + D-tagatose 1,6-bisphosphate + ADP <=> ATP + D-tagatofuranose 6-phosphate(2-)  (intracellular)
   Genes: CVAR_1795
   KEGG R03236

10. CTP:D-Tagatose 6-phosphate 1-phosphotransferase, EC 2.7.1.11
   2 H(+) + D-tagatose 1,6-bisphosphate + CDP <=> CTP(3-) + D-tagatofuranose 6-phosphate(2-)  (intracellular)
   Genes: CVAR_1795
   KEGG R03237

11. ITP:D-Tagatose 6-phosphate 1-phosphotransferase, EC 2.7.1.11
   2 H(+) + D-tagatose 1,6-bisphosphate + IDP <=> ITP(3-) + D-tagatofuranose 6-phosphate(2-)  (intracellular)
   Genes: CVAR_1795
   KEGG R03239

12. UDP-D-galactopyranose furanomutase, EC 5.4.99.9
   UDP-alpha-D-galactose <=> UDP-alpha-D-galactofuranose  (intracellular)
   Genes: MetaCyc_GHOU_236_MONOMER
   KEGG R00505

13. Stachyose fructohydrolase, EC 3.2.1.26
   stachyose + H2O <=> beta-D-fructofuranose + manninotriose  (intracellular)
   Genes: CVAR_1864
   KEGG R03635, R06101

14. sucrose glucohydrolase, EC 3.2.1.10, 3.2.1.20, 3.2.1.26, 3.2.1.48
   sucrose + H2O <=> beta-D-fructofuranose + D-glucopyranose  (intracellular)
   Genes: CVAR_0686
   KEGG R00801, R06087

15. Raffinose fructohydrolase, EC 3.2.1.26
   H2O + raffinose <=> melibiose + beta-D-fructofuranose  (intracellular)
   Genes: CVAR_1864
   KEGG R02410, R06100

16. N-acetyl-D-galactosamine 6-phosphate amidohydrolase, EC 3.5.1.25
   H2O + N-acetyl-D-galactosamine 6-phosphate <=> acetate + D-galactosamine 6-phosphate  (intracellular)
   Genes: MetaCyc_GHOU_3008_MONOMER
   KEGG R05168

Subsystem: Galactose metabolism